AGORA2 Staphylococcus aureus M0450: Nucleotide salvage pathway
Organism: Staphylococcus aureus M0450
4 reactions and 4 genes.

reaction | equation | compartment | EC | gene rule | PMID
Adenine Phosphoribosyltransferase | Adenine + 5-Phospho-alpha-D-ribose 1-diphosphate => AMP + Diphosphate | cytosol | 2.4.2.7, 2.4.2.8 | U13_RS11960 | -
Guanine Phosphoribosyltransferase | Guanine + 5-Phospho-alpha-D-ribose 1-diphosphate => GMP + Diphosphate | cytosol | 2.4.2.22, 2.4.2.7, 2.4.2.8 | U13_RS06205 | -
Hypoxanthine Phosphoribosyltransferase (Hypoxanthine) | Hypoxanthine + 5-Phospho-alpha-D-ribose 1-diphosphate => IMP + Diphosphate | cytosol | 2.4.2.8 | U13_RS06205 | -
uracil phosphoribosyltransferase | 5-Phospho-alpha-D-ribose 1-diphosphate + uracil => Diphosphate + UMP | cytosol | 2.4.2.9 | U13_RS09825 and (U13_RS14345 or U13_RS09825) | -

Genes: U13_RS11960, U13_RS06205, U13_RS09825, U13_RS14345